Organism: Homo sapiens
Category: Metabolite Pathway / Metabolic

## Reactions
1. NADH + Dihydroxyacetone phosphate + Hydrogen Ion => NAD + Glycerol 3-phosphate; enzyme: Glycerol-3-phosphate dehydrogenase [NAD(+)], cytoplasmic (GPD1)
2. Pentadecanoyl-CoA + Glycerol 3-phosphate => Coenzyme A + LPA(15:0/0:0); enzyme: Glycerol-3-phosphate acyltransferase 1, mitochondrial (GPAM)
3. LPA(15:0/0:0) + Adrenoyl-CoA => Coenzyme A + PA(15:0/22:4(7Z,10Z,13Z,16Z)); enzyme: 1-acyl-sn-glycerol-3-phosphate acyltransferase alpha (AGPAT1)
4. PA(15:0/22:4(7Z,10Z,13Z,16Z)) + Water => DG(15:0/22:4(7Z,10Z,13Z,16Z)/0:0) + Phosphate; enzyme: Phosphatidate phosphatase LPIN1 (LPIN1)
5. DG(15:0/22:4(7Z,10Z,13Z,16Z)/0:0) + Palmitoleyl-CoA => Coenzyme A + TG(15:0/22:4(7Z,10Z,13Z,16Z)/16:1(9Z)); enzyme: Diacylglycerol O-acyltransferase 1 (DGAT1)

## Linked pathways
Glycolysis via Dihydroxyacetone phosphate

## Proteins
Glycerol-3-phosphate acyltransferase 1, mitochondrial (GPAM, Q9HCL2); Glycerol-3-phosphate dehydrogenase [NAD(+)], cytoplasmic (GPD1, P21695); 1-acyl-sn-glycerol-3-phosphate acyltransferase alpha (AGPAT1, Q99943); Diacylglycerol O-acyltransferase 1 (DGAT1, O75907); Phosphatidate phosphatase LPIN1 (LPIN1, Q14693)

## Metabolites
Adrenoyl-CoA; Coenzyme A; DG(15:0/22:4(7Z,10Z,13Z,16Z)/0:0); Dihydroxyacetone phosphate; Glycerol 3-phosphate; Hydrogen Ion; LPA(15:0/0:0); NAD; NADH; PA(15:0/22:4(7Z,10Z,13Z,16Z)); Palmitoleyl-CoA; Pentadecanoyl-CoA; Phosphate; TG(15:0/22:4(7Z,10Z,13Z,16Z)/16:1(9Z)); Water

## Summary
A triglyceride (TG, triacylglycerol, TAG, or triacylglyceride) is an ester derived from glycerol and three fatty acids. Triglycerides are the main constituents of body fat in humans and other animals, as well as vegetable fat. They are also present in the blood to enable the bidirectional transference of adipose fat and blood glucose from the liver, and are a major component of human skin oils. (Wikipedia) De novo biosynthesis of triglycerides is also known as the phosphatidic acid pathway, and it is mainly associated with the liver and adipose tissue. All membrane-localized enzymes are coloured dark green in the image. First, dihydroxyacetone phosphate (or glycerone phosphate) from glycolysis is used by the cytosolic enzyme glycerol-3-phosphate dehydrogenase [NAD(+)] to synthesize sn-glycerol 3-phosphate. Second, the mitochondrial outer membrane enzyme glycerol-3-phosphate acyltransferase esterifies an acyl-group to the sn-1 position of sn-glycerol 3-phosphate to form 1-acyl-sn-glycerol 3-phosphate (lysophosphatidic acid or LPA). The next three steps are localized to the endoplasmic reticulum membrane. The enzyme 1-acyl-sn-glycerol-3-phosphate acyltransferase converts LPA into phosphatidic acid (1,2-diacyl-sn-glycerol 3-phosphate) by esterifying an acyl-group to the sn-2 position of the glycerol backbone. Next, magnesium-dependent phosphatidate phosphatase catalyzes the conversion of phosphatidic acid into diacylglycerol. Last, the enzyme diacylglycerol O-acyltransferase synthesizes triacylglycerol from diacylglycerol and a fatty acyl-CoA.

## References
PMID 18238778, PMID 21873652, PMID 16214399, PMID 8944226, PMID 24549054, PMID 7772607, PMID 14702039, PMID 17974005

Pathway: De Novo Triacylglycerol Biosynthesis TG(15:0/22:4(7Z,10Z,13Z,16Z)/16:1(9Z)) (SMP0017413, PW018288)